One subsystem of SRR9274694.asm1 (Gibbons-Lab/2021_microbiome_course_data), a genome-scale metabolic model of an organism or community that the file does not name: 7 reactions and 8 genes.
The model file names no subsystems; reactions are grouped by the subsystem or pathway that their identifiers have in BiGG, VMH, KEGG or MetaCyc, so a group may be only a fragment of its pathway.

reaction | equation | compartment | EC | gene rule | PMID
Acyl CoA dehydrogenase  2 methylbutnoyl CoA | 2 2-Methylbutanoyl-CoA + O2 -> 2 Trans-2-Methylbut-2-enoyl-CoA + 2 H2O | cytosol | 1.3.99.2 | k141_2785_2 | -
Acyl CoA dehydrogenase  decanoyl CoA | Decanoyl CoA + NAD+ <-> Trans-Dec-2-enoyl-CoA + H+ + NADH | cytosol | 1.3.99.3 | k141_1635_9 | -
Acyl CoA dehydrogenase  dodecanoyl CoA | Dodecanoyl CoA n C120CoA + NAD+ <-> H+ + NADH + Trans Dodec 2 enoyl CoA | cytosol | - | k141_1635_9 | -
3 hydroxyacyl CoA dehydratase  3 hydroxydodecanoyl CoA | (S)-3-Hydroxydodecanoyl-CoA <-> H2O + Trans Dodec 2 enoyl CoA | cytosol | 4.2.1.17, 4.2.1.74 | k141_224_32 | -
Acyl-CoA dehydrogenase (hexadecanoyl-CoA) | NAD+ + Palmitoyl-CoA (n-C16:0CoA) <-> H+ + Trans-Hexadec-2-enoyl-CoA + NADH | cytosol | - | k141_1635_9 | -
3 hydroxyacyl CoA dehydratase  3 hydroxybutanoyl CoA | S 3 Hydroxybutyryl CoA <-> Crotonoyl-CoA + H2O | cytosol | 4.2.1.150, 4.2.1.17, 4.2.1.55 | k141_224_32 | -
B-ketoacyl synthetase (n-C14:0) | Acetyl-CoA + 17 H+ + 6 Malonyl CoA + 12 NADPH -> 6 CO2 + 7 CoA + 5 H2O + 12 NADP+ + Tetradecanoate (n-C14:0) | cytosol | 2.3.1.41 | (k141_1444_315 and k141_1574_4 and k141_2452_125 and k141_309_13) or (k141_1382_22 and k141_1444_315 and k141_1574_4 and k141_2452_125 and k141_309_13) | -

Subsystem: Lipids